KBase model GCF_000225345.1: Inorganic Ion Transport and Metabolism
Organism: Roseburia hominis A2-183
6 reactions and 9 genes.
The model file names no subsystems; reactions are grouped by the subsystem or pathway that their identifiers have in BiGG, VMH, KEGG or MetaCyc, so a group may be only a fragment of its pathway.

1. Cadmium-translocating P-type ATPase (rxn05516_c0), EC 3.6.3.3, 3.6.3.46, 3.A.3.-.-
   H2O [cytosol] + ATP [cytosol] + Cd2+ [cytosol] → ADP [cytosol] + Phosphate [cytosol] + H+ [cytosol] + Cd2+ [extracellular space]
   Genes: RHOM_RS03470 and RHOM_RS12435 and RHOM_RS03435 and RHOM_RS09925

2. iron (II) transport via ABC system (rxn05555_c0)
   H2O [cytosol] + ATP [cytosol] + Fe2+ [extracellular space] → ADP [cytosol] + Phosphate [cytosol] + H+ [cytosol] + Fe2+ [cytosol]
   Genes: feoB and feoB

3. phosphate-transporting ATPase (rxn05145_c0), EC 3.6.3.27, 3.A.1.7.-, 7.3.2.1
   H2O [cytosol] + ATP [cytosol] + Phosphate [extracellular space] ⇌ ADP [cytosol] + 2 Phosphate [cytosol] + H+ [cytosol]
   Genes: pstC and pstB and pstA and RHOM_RS00405

4. ATP phosphohydrolase (ferric-ion-transporting) (rxn05195_c0), EC 3.6.3.30, 7.2.2.e
   H2O [cytosol] + ATP [cytosol] + fe3 [extracellular space] → ADP [cytosol] + Phosphate [cytosol] + H+ [cytosol] + fe3 [cytosol]

5. Mercury (Hg+2) ABC transporter (rxn10343_c0)
   H2O [cytosol] + ATP [cytosol] + Hg2+ [cytosol] → ADP [cytosol] + Phosphate [cytosol] + H+ [cytosol] + Hg2+ [extracellular space]
   Genes: RHOM_RS03470 and RHOM_RS12435 and RHOM_RS03435 and RHOM_RS09925

6. Hydrogen sulfide oxidation (rxn08688_c0)
   Sulfate + H+ → 2 O2 + H2S  (cytosol)